One subsystem of PlantCoreMetabolism v1.3.0 (cropsinsilico/ODE_FBA_Photosynthesis2021), a genome-scale metabolic model of an organism or community that the file does not name: 5 reactions and 2 genes.

1. CDPKIN-RXN:NIL, EC 2.7.4.6
   0.21 CDP + 0.9 ATP + 0.1 H+ + 0.1 aATP + 0.79 CDP => 0.8 ADP + 0.79 CTP + 0.2 aADP + 0.21 CTP  (mitochondrion)

2. UDPKIN-RXN:NIL, EC 2.7.4.6
   0.35 aATP + 0.15 H+ + 0.65 ATP + 0.5 aUDP + 0.5 UDP <=> 0.5 ADP + 0.5 aUTP + 0.5 aADP + 0.5 UTP  (cytoplasm)

3. CDPKIN-RXN:NIL, EC 2.7.4.6
   0.79 CTP + 0.2 aADP + 0.8 ADP + 0.21 CTP <=> 0.1 H+ + 0.9 ATP + 0.1 aATP + 0.79 CDP + 0.21 CDP  (plastid)
   Genes: Glyma.17G127400 or Glyma.05G045200

4. CTPSYN-RXN:CTP synthetase, EC 6.3.4.2
   0.9 ATP + 0.18 UTP + 0.1 aATP + L-Glutamine + 0.82 UTP + H2O => 3.51 H+ + 0.2 aADP + 0.8 ADP + 0.79 CTP + Pi + 0.21 CTP + L-Glutamate  (plastid)

5. UDPKIN-RXN:NIL, EC 2.7.4.6
   1.73 H+ + 0.19 aUDP + 0.81 UDP + 0.1 aATP + 0.9 ATP <=> 0.8 ADP + 0.2 aADP + 0.18 UTP + 0.82 UTP  (plastid)
   Genes: Glyma.05G045200 or Glyma.17G127400

Subsystem: pyrimidineribonucleotidesinterconversion